One subsystem of AGORA2 Escherichia coli STEC S1191, a genome-scale metabolic model of Escherichia coli STEC S1191, version 2.01: 4 reactions and 4 genes.

1. Adenine Phosphoribosyltransferase, EC 2.4.2.7, 2.4.2.8
   Adenine + 5-Phospho-alpha-D-ribose 1-diphosphate -> AMP + Diphosphate  (cytosol)
   Genes: BC61_RS19705

2. Guanine Phosphoribosyltransferase, EC 2.4.2.22, 2.4.2.7, 2.4.2.8
   Guanine + 5-Phospho-alpha-D-ribose 1-diphosphate -> GMP + Diphosphate  (cytosol)
   Genes: BC61_RS21350 or BC61_RS20715

3. Hypoxanthine Phosphoribosyltransferase (Hypoxanthine), EC 2.4.2.8
   Hypoxanthine + 5-Phospho-alpha-D-ribose 1-diphosphate -> IMP + Diphosphate  (cytosol)
   Genes: BC61_RS21350

4. uracil phosphoribosyltransferase, EC 2.4.2.9
   5-Phospho-alpha-D-ribose 1-diphosphate + uracil -> Diphosphate + UMP  (cytosol)
   Genes: BC61_RS08505 and unknown gene

Genes: BC61_RS19705, BC61_RS21350, BC61_RS20715, BC61_RS08505

Subsystem: Nucleotide salvage pathway